Fluorobenzoate degradation in Oligella urethralis
Subsystem of 90245.4 (emmamglass/PATHGENN), a genome-scale metabolic model of Oligella urethralis. It holds 11 reactions and 7 genes.
The model file names no subsystems; reactions are grouped by the subsystem or pathway that their identifiers have in BiGG, VMH, KEGG or MetaCyc, so a group may be only a fragment of its pathway.
Identifiers like our:CEQ07_11085 are KEGG genes, often of other species, which seem to stand in for this genome's matching genes.

1. 4-fluorobenzoate,NADH:oxygen oxidoreductase (1,2-hydroxylating) (rxn07898_c), EC 1.14.12.10
   4-Fluorobenzoate + NADH + O2 + H+ ⇌ 4-Fluorocyclohexadiene-cis,cis-1,2-diol-1-carboxylate + NAD  (cytosol)
   Genes: our:CEQ07_11085 or hoh:Hoch_5279 or our:CEQ07_11080 or our:CEQ07_11090

2. 4-Fluorocyclohexadiene-Cis,Cis-1,2-Diol-1-Carboxylate:Nad+Oxidoreductase (Decarboxylating) (rxn07901_c), EC 1.3.1.25
   NAD + 4-Fluorocyclohexadiene-cis,cis-1,2-diol-1-carboxylate ⇌ 4-Fluorocatechol + NADH + CO2  (cytosol)
   Genes: our:CEQ07_11095

3. 5-Fluorocyclohexadiene-Cis,Cis-1,2-Diol-1-Carboxylate:Nad+Oxidoreductase (Decarboxylating) (rxn07900_c), EC 1.3.1.25
   NAD + 5-Fluorocyclohexadiene-cis,cis-1,2-diol-1-carboxylate ⇌ NADH + CO2 + 4-Fluorocatechol  (cytosol)
   Genes: our:CEQ07_11095

4. 4-fluorocatechol:oxygen 1,2-oxidoreductase (rxn07903_c), EC 1.13.11.1
   O2 + 4-Fluorocatechol ⇌ 3-Fluoro-cis,cis-muconate + 2 H+  (cytosol)
   Genes: our:CEQ07_11075

5. 2-fluorobenzoate,NADH:oxygen oxidoreductase (1,2-hydroxylating) (rxn07889_c), EC 1.14.12.10
   2-Fluorobenzoate + NADH + O2 + H+ ⇌ 2-Fluorocyclohexadiene-cis,cis-1,2-diol-1-carboxylate + NAD  (cytosol)
   Genes: our:CEQ07_11085 or hoh:Hoch_5279 or our:CEQ07_11080 or our:CEQ07_11090

6. 3-fluorobenzoate,NADH:oxygen oxidoreductase (1,2-hydroxylating) (rxn07896_c), EC 1.14.12.10
   3-Fluorobenzoate + NADH + O2 + H+ ⇌ 3-Fluorocyclohexadiene-cis,cis-1,2-diol-1-carboxylate + NAD  (cytosol)
   Genes: our:CEQ07_11085 or hoh:Hoch_5279 or our:CEQ07_11080 or our:CEQ07_11090

7. 3-Fluorocyclohexadiene-Cis,Cis-1,2-Diol-1-Carboxylate:Nad+Oxidoreductase (Decarboxylating) (rxn07899_c), EC 1.3.1.25
   NAD + 3-Fluorocyclohexadiene-cis,cis-1,2-diol-1-carboxylate ⇌ 3-Fluorocatechol + NADH + CO2  (cytosol)
   Genes: our:CEQ07_11095

8. 3-fluorocatechol:oxygen 1,2-oxidoreductase (rxn07902_c), EC 1.13.11.1
   O2 + 3-Fluorocatechol ⇌ 2-Fluoro-cis,cis-muconate + 2 H+  (cytosol)
   Genes: our:CEQ07_11075

9. 2-fluorobenzoate,NADH:oxygen oxidoreductase (1,2-hydroxylating) (rxn07890_c), EC 1.14.12.10
   NADH + O2 + H+ + 2-Fluorobenzoate ⇌ 6-Fluorocyclohexadiene-cis,cis-1,2-diol-1-carboxylate + NAD  (cytosol)
   Genes: our:CEQ07_11085 or hoh:Hoch_5279 or our:CEQ07_11080 or our:CEQ07_11090

10. 3-fluorobenzoate,NADH:oxygen oxidoreductase (1,2-hydroxylating) (rxn07897_c), EC 1.14.12.10
   NADH + O2 + H+ + 3-Fluorobenzoate ⇌ 5-Fluorocyclohexadiene-cis,cis-1,2-diol-1-carboxylate + NAD  (cytosol)
   Genes: our:CEQ07_11085 or hoh:Hoch_5279 or our:CEQ07_11080 or our:CEQ07_11090

11. 4-fluoromuconolactone lyase (decyclizing) (rxn07904_c), EC 5.5.1.1
   4-Fluoromuconolactone → H+ + 3-Fluoro-cis,cis-muconate  (cytosol)
   Genes: our:CEQ07_11070